One subsystem of AGORA2 Enterococcus faecium 1230933, a genome-scale metabolic model of Enterococcus faecium 1230933, version 2.01: 28 reactions and 46 genes.

- 5-Dehydro-D-gluconate + H+ + NADPH <-> D-gluconate + NADP+ in the cytosol. 5-dehydro-D-gluconate reductase (EC 1.1.1.69), encoded by WP_002294167.1.
- ATP + D-gluconate -> 6-Phospho-D-gluconate + ADP + H+ in the cytosol. gluconokinase (EC 2.7.1.12), encoded by (EFPG_RS12455 or E6A31_RS13290 [WP_002288118.1]) or (E6A31_RS13290 [WP_002288118.1] or EFPG_RS12455).
- 6-Phospho-D-gluconate + NADP+ -> CO2 + NADPH + D-ribulose 5-phosphate(2-) in the cytosol. Phosphogluconate Dehydrogenase (EC 1.1.1.351, 1.1.1.44), encoded by 565656.3.2280_18.peg or 565656.3.343_18.peg.
- D-ribulose 5-phosphate(2-) <-> D-xylulose 5-phosphate(2-) in the cytosol. Ribulose 5-Phosphate 3-Epimerase (EC 5.1.3.1), encoded by EFPG_RS09560 or WP_002287380.1.
- H+ + Thiamine diphosphate + D-xylulose 5-phosphate(2-) <-> alpha,beta-Dihydroxyethyl-ThDP + Glyceraldehyde 3-phosphate in the cytosol. D-xylulose-5-phosphate:thiamin diphosphate glycolaldehydetransferase, encoded by E6A31_RS06855 [WP_002287770.1].
- 2-deoxy-D-ribose 5-phosphate(2-) <-> Acetaldehyde + Glyceraldehyde 3-phosphate in the cytosol. 2-Deoxy-D-ribose-5-phosphate acetaldehyde-lyase (EC 4.1.2.4), encoded by EFPG_RS04010.
- 2-Dehydro-3-deoxy-D-gluconate 6-phosphate <-> Glyceraldehyde 3-phosphate + Pyruvate in the cytosol. 2-dehydro-3-deoxy-D-gluconate-6-phosphate (EC 4.1.2.14), encoded by 565656.3.826_1.peg.
- Glyceraldehyde 3-phosphate + Sedoheptulose 7-phosphate <-> D-Erythrose 4-phosphate + D-Fructose 6-phosphate in the cytosol. Transaldolase (EC 2.2.1.2), encoded by 565656.3.355_41.peg or 565656.3.356_41.peg.
- Sedoheptulose 1,7-bisphosphate <-> Dihydroxyacetone phosphate + D-Erythrose 4-phosphate in the cytosol. Sedoheptulose 1,7-bisphosphate D-glyceraldehyde-3-phosphate-lyase (EC 4.1.2.13), encoded by EFPG_RS05305 or EFPG_RS06925.
- D-Erythrose 4-phosphate + D-xylulose 5-phosphate(2-) <-> D-Fructose 6-phosphate + Glyceraldehyde 3-phosphate in the cytosol. Transketolase (EC 2.2.1.1), encoded by 565656.3.149_42.peg.
- alpha-D-Ribose 5-phosphate + D-xylulose 5-phosphate(2-) <-> Glyceraldehyde 3-phosphate + Sedoheptulose 7-phosphate in the cytosol. Transketolase (EC 2.2.1.1), encoded by 565656.3.149_42.peg.
- ATP + Sedoheptulose 7-phosphate -> ADP + H+ + Sedoheptulose 1,7-bisphosphate in the cytosol. ATPSedoheptulose 7-phosphate 1-phosphotransferase (EC 2.7.1.11), encoded by (pfkA [WP_002304759.1] or EFPG_RS11680) or (EFPG_RS04895 or EFPG_RS06505 or EFPG_RS05775 or E6A31_RS02690 [WP_002293834.1]).
- phosphate + D-xylulose 5-phosphate(2-) -> Acetyl phosphate + Glyceraldehyde 3-phosphate + H2O in the cytosol. D-Xylulose 5-phosphate D-glyceraldehyde-3-phosphate-lyase (EC 4.1.2.22), encoded by EFPG_RS03060 or WP_002340394.1.
- alpha-D-Ribose 5-phosphate <-> D-ribulose 5-phosphate(2-) in the cytosol. Ribose-5-Phosphate Isomerase (EC 5.3.1.6), encoded by 565656.3.1104_39.peg.
- ATP + 2-deoxy-D-ribose -> 2-deoxy-D-ribose 5-phosphate(2-) + ADP + H+ in the cytosol. Deoxyribokinase (EC 2.7.1.15), encoded by rbsK [WP_002286294.1] or EFPG_RS05710.
- 2-Deoxy-D-ribose 1-phosphate <-> 2-deoxy-D-ribose 5-phosphate(2-) in the cytosol. 2-Deoxy-D-Ribose 1-Phosphate 1, 5-Phosphomutase Ec:5.4.2.7, encoded by EFPG_RS04040 or deoB [WP_002289199.1].
- beta-D-glucose 6-phosphate + NADP+ <-> 6-phospho-D-glucono-1,5-lactone + H+ + NADPH in the cytosol. beta-D-Glucose-6-phosphateNADP+ 1-oxoreductase (EC 1.1.1.49), encoded by 565656.3.1283_46.peg.
- 6-phospho-D-glucono-1,5-lactone + H2O -> 6-Phospho-D-gluconate + H+ in the cytosol. 6-Phosphogluconolactonase (EC 3.1.1.31), encoded by 565656.3.2114_32.peg.
- D-Glucose 6-phosphate + NADP+ -> 6-phospho-D-glucono-1,5-lactone + H+ + NADPH in the cytosol. glucose 6-phosphate dehydrogenase, encoded by 565656.3.1283_46.peg.
- beta D-glucose + NAD+ <-> Gluconolactone + H+ + NADH in the cytosol. beta-D-Glucose:NAD+ 1-oxoreductase (EC 1.1.1.47), encoded by 565656.3.315_16.peg or 565656.3.498_16.peg.
- beta D-glucose + NADP+ <-> Gluconolactone + H+ + NADPH in the cytosol. beta-D-Glucose:NADP+ 1-oxoreductase (EC 1.1.1.47), encoded by 565656.3.315_16.peg or 565656.3.498_16.peg.
- Sedoheptulose + ATP <-> Sedoheptulose 1-phosphate + ADP + H+ in the cytosol. ATP:Sedoheptulose 1-Phosphotransferase (EC 2.7.1.3), encoded by EFPG_RS03990.
- alpha-D-Ribose 1-phosphate <-> alpha-D-Ribose 5-phosphate in the cytosol. Phosphopentomutase (EC 5.4.2.-, 5.4.2.2, 5.4.2.7), encoded by (EFPG_RS04040 or deoB [WP_002289199.1]) or (pgmB [WP_002288121.1] or EFPG_RS08050 or EFPG_RS06555 or EFPG_RS05545 or EFPG_RS12440 or EFPG_RS03835 or pgmB [WP_002286375.1]).
- ATP + alpha-D-Ribose 5-phosphate <-> AMP + H+ + 5-Phospho-alpha-D-ribose 1-diphosphate in the cytosol. Phosphoribosylpyrophosphate Synthetase (EC 2.7.6.1), encoded by EFPG_RS06180 or EFPG_RS09480 or E6A31_RS02350 [WP_002286741.1] or E6A31_RS12625 [WP_002287347.1].
- ATP + D-ribose -> ADP + H+ + alpha-D-Ribose 5-phosphate in the cytosol. Ribokinase (EC 2.7.1.15), encoded by rbsK [WP_002286294.1] or EFPG_RS05710.
- ATP + D-ribulose -> ADP + H+ + D-ribulose 5-phosphate(2-) in the cytosol. D-Ribulokinase (EC 2.7.1.47), encoded by EFPG_RS10450.
- ATP + L-Ribulose -> ADP + H+ + L-Ribulose 5-phosphate in the cytosol. L-ribulokinase (L-ribulose) (EC 2.7.1.16), encoded by EFPG_RS10450.
- ATP + D-xylulose -> ADP + H+ + D-xylulose 5-phosphate(2-) in the cytosol. Xylulokinase (EC 2.7.1.17), encoded by WP_002301008.1 or EFPG_RS09230.

Subsystem: Pentose phosphate pathway